Cardiolipin Biosynthesis CL(8:0/12:0/i-12:0/i-19:0) (SMP0668334)

Organism: Rattus norvegicus
Category: Metabolite Pathway / Metabolic
Propagated by homology from SMP0227336

Summary
Cardiolipin (CL) is an important component of the inner mitochondrial membrane where it constitutes about 20% of the total lipid composition. It is essential for the optimal function of numerous enzymes that are involved in mitochondrial energy metabolism (Wikipedia). Cardiolipin biosynthesis occurs mainly in the mitochondria, but there also exists an alternative synthesis route for CDP-diacylglycerol that takes place in the endoplasmic reticulum. This second route may supplement this pathway. All membrane-localized enzymes are coloured dark green in the image. First, dihydroxyacetone phosphate (or glycerone phosphate) from glycolysis is used by the cytosolic enzyme glycerol-3-phosphate dehydrogenase [NAD(+)] to synthesize sn-glycerol 3-phosphate. Second, the mitochondrial outer membrane enzyme glycerol-3-phosphate acyltransferase esterifies an acyl-group to the sn-1 position of sn-glycerol 3-phosphate to form 1-acyl-sn-glycerol 3-phosphate (lysophosphatidic acid or LPA). Third, the enzyme 1-acyl-sn-glycerol-3-phosphate acyltransferase converts LPA into phosphatidic acid (PA or 1,2-diacyl-sn-glycerol 3-phosphate) by esterifying an acyl-group to the sn-2 position of the glycerol backbone. PA is then transferred to the inner mitochondrial membrane to continue cardiolipin synthesis. Fourth, magnesium-dependent phosphatidate cytidylyltransferase catalyzes the conversion of PA into CDP-diacylglycerol. Fifth, CDP-diacylglycerol--glycerol-3-phosphate 3-phosphatidyltransferase synthesizes phosphatidylglycerophosphate (PGP). Sixth, phosphatidylglycerophosphatase and protein-tyrosine phosphatase dephosphorylates PGP to form phosphatidylglycerol (PG). Last, cardiolipin synthase catalyzes the synthesis of cardiolipin by transferring a phosphatidyl group from a second CDP-diacylglycerol to PG. It requires a divalent metal cation cofactor.

References
PMID 15057822, PMID 22673903, PMID 15489334, PMID 15632090